Phospholipid Biosynthesis CL(12:0/14:1(11Z)/16:1(9Z)/28:1(11Z)) (PW757962)

Organism: Escherichia coli
Category: Metabolic

Description:
Phospholipids are membrane components in E. coli. The major phospholipids of E. coli are phosphatidylethanolamine, phosphatidylglycerol and cardiolipin. All phospholipids contain sn-glycerol-3-phosphate esterified with fatty acids at the sn-1 and sn-2 positions. The reaction starts from a glycerone phosphate (dihydroxyacetone phosphate) produced in glycolysis. The glycerone phosphate is transformed to a sn-glycerol 3-phosphate (glycerol 3 phosphate) by NADPH driven glycerol-3-phosphate dehydrogenase. Sn-glycerol 3-phosphate is transformed to a 1-acyl-sn-glycerol 3-phosphate(1-oleyl-2-lyso-phosphatidate , 1-palmitoylglycerol 3-phosphate , 1-stearoyl-sn-glycerol 3-phosphate). This can be achieve by a sn-glycerol-3-phosphate 1-0-acyltransferase that interacts either with a long-chain acyl-CoA or with an acyl-[acp]. The 1-acyl-sn-glycerol 3-phosphate is transformed into a 1,2-diacyl-sn-glycerol 3-phosphate through a 1-acylglycerol-3-phosphate O-acyltransferase. This compound is then converted into a CPD-diacylglycerol through a CTP (phosphatidate cytididyltransferase. CPD-diacylglycerol can be transformed either to a L-1-phosphatidylserine or a L-1-phosphatidylglycerol-phosphate through a phosphatidylserine synthase or a phosphatidylglycerophosphate synthase respectively. The L-1-phosphatidylserine transforms into L-1-phosphatidylethanolamine through a phosphatidylserine decarboxylase, o the other hand L-1-phosphatidylglycerol-phosphate gets transformed into a L-1-phosphatidyl-glycerol through a phosphatidylglycerophosphatase. These 2 products combines produce a cardiolipin and a ethanolamine. The L-1 phosphatidyl-glycerol can also interact with cardiolipin synthase resulting in a glycerol and a cardiolipin.

References:
PMID 26443744